Fatty acid synthesis in an organism or community that the file does not name
Subsystem of SRR9275233.asm1 (Gibbons-Lab/2021_microbiome_course_data), a genome-scale metabolic model of an organism or community that the file does not name. It holds 4 reactions and 8 genes.
The model file names no subsystems; reactions are grouped by the subsystem or pathway that their identifiers have in BiGG, VMH, KEGG or MetaCyc, so a group may be only a fragment of its pathway.

reaction | equation | compartment | EC | gene rule | PMID
Fatty acid biosynthesis (n-C14:1) | Dodecanoyl-ACP (n-C12:0ACP) + 2 H+ + Malonyl-[acyl-carrier protein] + Nicotinamide adenine dinucleotide phosphate - reduced => Acyl carrier protein + CO2 + H2O + Nicotinamide adenine dinucleotide phosphate + Cis-tetradec-7-enoyl-[acyl-carrier protein] (n-C14:1) | cytosol | - | (k141_146_25 and k141_206_65 and k141_228_41 and k141_45_18 and k141_49_134) or (k141_146_25 and k141_228_41 and k141_22_2 and k141_45_18 and k141_49_134) | -
B-ketoacyl synthetase (octadecanoate) | Acetyl-CoA + 23 H+ + 8 Malonyl CoA + 16 Nicotinamide adenine dinucleotide phosphate - reduced => 8 CO2 + 9 Coenzyme A + 7 H2O + 16 Nicotinamide adenine dinucleotide phosphate + Octadecanoate (n-C18:0) | cytosol | 2.3.1.41 | (k141_146_25 and k141_183_6 and k141_22_2 and k141_49_134) or (k141_146_25 and k141_22_2 and k141_43_4 and k141_45_18 and k141_49_134) | -
B-ketoacyl synthetase (n-C18:1) | Acetyl-CoA + 22 H+ + 8 Malonyl CoA + 15 Nicotinamide adenine dinucleotide phosphate - reduced => 8 CO2 + 9 Coenzyme A + 7 H2O + 15 Nicotinamide adenine dinucleotide phosphate + Octadecenoate (n-C18:1) | cytosol | - | (k141_146_25 and k141_183_6 and k141_22_2 and k141_49_134) or (k141_146_25 and k141_22_2 and k141_43_4 and k141_45_18 and k141_49_134) | -
B-ketoacyl synthetase (n-C16:1) | Acetyl-CoA + 19 H+ + 7 Malonyl CoA + 13 Nicotinamide adenine dinucleotide phosphate - reduced => 7 CO2 + 8 Coenzyme A + 6 H2O + Hexadecenoate (n-C16:1) + 13 Nicotinamide adenine dinucleotide phosphate | cytosol | - | (k141_146_25 and k141_183_6 and k141_22_2 and k141_49_134) or (k141_146_25 and k141_22_2 and k141_43_4 and k141_45_18 and k141_49_134) | -

Genes: k141_146_25, k141_206_65, k141_228_41, k141_45_18, k141_49_134, k141_22_2, k141_183_6, k141_43_4